Rectum.out.p_ctg.gfa.seq.fa.len.linear.fa.bin.1402 (ParkinsonLab/ChickenGIT_modeling): BIFIDOSHUNT2
Organism: an organism or community that the file does not name
19 reactions and 8 genes.

1. ATP:acetate phosphotransferase, EC 2.7.2.1
   ATP + Acetate <=> ADP + Acetylphosphate  (cytosol)
   Genes: Rectum_out_p_ctg_gfa_seq_fa_len_linear_f_757154_755970
   KEGG R00315; MetaNetX MNXR95269

2. 2-phospho-D-glycerate hydro-lyase (phosphoenolpyruvate-forming), EC 4.2.1.11
   2-Phospho-D-glycerate <=> H2O + Phosphoenolpyruvate  (cytosol)
   Genes: Rectum_out_p_ctg_gfa_seq_fa_len_linear_f_1181175_1179877
   KEGG R00658; MetaNetX MNXR97932

3. ATP:pyruvate 2-O-phosphotransferase, EC 2.7.1.40
   H+ + ADP + Phosphoenolpyruvate => ATP + Pyruvate  (cytosol)
   Genes: Rectum_out_p_ctg_gfa_seq_fa_len_linear_f_1202976_1201618
   KEGG R00200; MetaNetX MNXR103371

4. GTP:pyruvate 2-O-phosphotransferase, EC 2.7.1.40
   H+ + Phosphoenolpyruvate + GDP => Pyruvate + GTP  (cytosol)
   Genes: Rectum_out_p_ctg_gfa_seq_fa_len_linear_f_1202976_1201618
   KEGG R00430; MetaNetX MNXR100460

5. CTP:pyruvate 2-O-phosphotransferase, EC 2.7.1.40
   H+ + Phosphoenolpyruvate + CDP => Pyruvate + CTP  (cytosol)
   Genes: Rectum_out_p_ctg_gfa_seq_fa_len_linear_f_1202976_1201618
   KEGG R00572; MetaNetX MNXR103373

6. UTP:pyruvate 2-O-phosphotransferase, EC 2.7.1.40
   H+ + UDP + Phosphoenolpyruvate => Pyruvate + UTP  (cytosol)
   Genes: Rectum_out_p_ctg_gfa_seq_fa_len_linear_f_1202976_1201618
   KEGG R00659; MetaNetX MNXR103372

7. ITP:pyruvate 2-O-phosphotransferase, EC 2.7.1.40
   H+ + Phosphoenolpyruvate + IDP => Pyruvate + ITP  (cytosol)
   Genes: Rectum_out_p_ctg_gfa_seq_fa_len_linear_f_1202976_1201618
   KEGG R00724; MetaNetX MNXR103374

8. dATP:pyruvate 2-O-phosphotransferase, EC 2.7.1.40
   H+ + Phosphoenolpyruvate + dADP => Pyruvate + dATP  (cytosol)
   Genes: Rectum_out_p_ctg_gfa_seq_fa_len_linear_f_1202976_1201618
   KEGG R01138; MetaNetX MNXR97145

9. dGTP:pyruvate 2-O-phosphotransferase, EC 2.7.1.40
   H+ + Phosphoenolpyruvate + dGDP => Pyruvate + dGTP  (cytosol)
   Genes: Rectum_out_p_ctg_gfa_seq_fa_len_linear_f_1202976_1201618
   KEGG R01858; MetaNetX MNXR95613

10. NTP:pyruvate O2-phosphotransferase, EC 2.7.1.40
   H+ + Phosphoenolpyruvate + NDP => Pyruvate + NTP  (cytosol)
   Genes: Rectum_out_p_ctg_gfa_seq_fa_len_linear_f_1202976_1201618
   KEGG R02320; MetaNetX MNXR107441

11. D-glucose-6-phosphate aldose-ketose-isomerase, EC 5.3.1.9
   D-glucose-6-phosphate <=> D-fructose-6-phosphate  (cytosol)
   Genes: Rectum_out_p_ctg_gfa_seq_fa_len_linear_f_300464_301672
   KEGG R00771; MetaNetX MNXR106678

12. beta-D-Glucose 6-phosphate ketol-isomerase, EC 5.3.1.9
   beta-D-Glucose 6-phosphate <=> D-fructose-6-phosphate  (cytosol)
   Genes: Rectum_out_p_ctg_gfa_seq_fa_len_linear_f_300464_301672

13. D-Glyceraldehyde-3-phosphate:NAD+ oxidoreductase(phosphorylating), EC 1.2.1.12
   Phosphate + NAD + Glyceraldehyde3-phosphate <=> H+ + NADH + 1,3-Bisphospho-D-glycerate  (cytosol)
   Genes: Rectum_out_p_ctg_gfa_seq_fa_len_linear_f_1186829_1185837
   KEGG R01061; MetaNetX MNXR100040

14. ATP:3-phospho-D-glycerate 1-phosphotransferase, EC 2.7.2.3
   ATP + 3-Phosphoglycerate <=> ADP + 1,3-Bisphospho-D-glycerate  (cytosol)
   Genes: Rectum_out_p_ctg_gfa_seq_fa_len_linear_f_1185623_1184442
   KEGG R01512; MetaNetX MNXR102538

15. 2,3-bisphospho-D-glycerate 2-phosphohydrolase, EC 5.4.2.11, 3.1.3.13
   H2O + DPG => Phosphate + 2 H+ + 3-Phosphoglycerate  (cytosol)
   Genes: Rectum_out_p_ctg_gfa_seq_fa_len_linear_f_781064_780372

16. 2-Phospho-D-glycerate 2,3-phosphomutase, EC 5.4.2.12
   2-Phospho-D-glycerate <=> 3-Phosphoglycerate  (cytosol)
   Genes: Rectum_out_p_ctg_gfa_seq_fa_len_linear_f_1183261_1181948 or Rectum_out_p_ctg_gfa_seq_fa_len_linear_f_781064_780372
   KEGG R01518; MetaNetX MNXR102547

17. alpha-D-Glucose 6-phosphate ketol-isomerase, EC 5.3.1.9
   D-glucose-6-phosphate <=> beta-D-Glucose 6-phosphate  (cytosol)
   Genes: Rectum_out_p_ctg_gfa_seq_fa_len_linear_f_300464_301672

18. 3-Phospho-D-erythronate hydro-lyase, EC 4.2.1.11
   3-Phospho-D-erythronate <=> H2O + Phosphoenol-4-deoxy-3-tetrulosonate  (cytosol)
   Genes: Rectum_out_p_ctg_gfa_seq_fa_len_linear_f_1181175_1179877
   KEGG R04206; MetaNetX MNXR108733

19. alpha-D-Glucose 6-phosphate ketol-isomerase, EC 5.3.1.9
   6-O-phosphonato-alpha-D-glucopyranose <=> 6-O-phosphonato-beta-D-fructofuranose  (cytosol)
   Genes: Rectum_out_p_ctg_gfa_seq_fa_len_linear_f_300464_301672